A KEGG organism pathway
Organism: Pseudomonas sp. HLS-6
Derived from the reference map by orthology, which does not show that the pathway is active here.
Only part of this genome's gene assignments is listed here.

[Reactions]
Glycine => Ammonia. Glycine + Tetrahydrofolate + NAD+ <=> 5,10-Methylenetetrahydrofolate + Ammonia + CO2 + NADH + H+ (R01221, EC 1.4.1.27). Catalysed by dihydrolipoyl dehydrogenase: lpdA (CS390_07175), lpdA (CS390_08285), lpdA (CS390_24430); glycine cleavage system T protein (aminomethyltransferase): gcvT (CS390_05075), gcvT (CS390_23600).
N-Formylderivatives => Formate. 10-Formyltetrahydrofolate + H2O <=> Formate + Tetrahydrofolate (R00944, EC 3.5.1.10). Catalysed by formyltetrahydrofolate deformylase: purU (CS390_10545), purU (CS390_14830), purU (CS390_19670), purU (CS390_22670).

This pathway is Glyoxylate and dicarboxylate metabolism - Pseudomonas sp. HLS-6.
KEGG pathway pshl00630
Class: Metabolism > Carbohydrate metabolism
